One subsystem of KBase model GCF_001787335.1, a genome-scale metabolic model of Kozakia baliensis: 11 reactions and 7 genes.
The model file names no subsystems; reactions are grouped by the subsystem or pathway that their identifiers have in BiGG, VMH, KEGG or MetaCyc, so a group may be only a fragment of its pathway.

1. CoA:apo-[acyl-carrier-protein] pantetheinephosphotransferase, EC 2.7.8.-, 2.7.8.7
   CoA + apo-ACP ⇌ Adenosine 3-5-bisphosphate + ACP  (cytosol)
   Genes: A0U89_RS03305

2. ATP:pantothenate 4'-phosphotransferase, EC 2.7.1.33
   ATP + PAN ⇌ ADP + H+ + 4-phosphopantothenate  (cytosol)
   Genes: A0U89_RS07880

3. (R)-4'-Phosphopantothenate:L-cysteine ligase, EC 6.3.2.5
   CTP + L-Cysteine + 4-phosphopantothenate → PPi + CMP + 2 H+ + (R)-4'-Phosphopantothenoyl-L-cysteine  (cytosol)
   Genes: A0U89_RS07400

4. N-[(R)-4'-Phosphopantothenoyl]-L-cysteine carboxy-lyase, EC 4.1.1.36
   H+ + (R)-4'-Phosphopantothenoyl-L-cysteine → CO2 + Phosphopantetheine  (cytosol)
   Genes: A0U89_RS07400

5. ATP:pantetheine-4'-phosphate adenylyltransferase, EC 2.7.7.3
   ATP + Phosphopantetheine ⇌ PPi + Dephospho-CoA  (cytosol)
   Genes: A0U89_RS11930

6. ATP:dephospho-CoA 3'-phosphotransferase, EC 2.7.1.24
   ATP + Dephospho-CoA → ADP + CoA + H+  (cytosol)
   Genes: A0U89_RS04250

7. (R)-4'-Phosphopantothenate:L-cysteine ligase, EC 6.3.2.5, 6.3.2.51
   ATP + L-Cysteine + 4-phosphopantothenate → PPi + AMP + 2 H+ + (R)-4'-Phosphopantothenoyl-L-cysteine  (cytosol)
   Genes: A0U89_RS07400

8. (R)-Pantoate:NADP+ 2-oxidoreductase, EC 1.1.1.169
   NADP + Pantoate ⇌ NADPH + H+ + 2-Dehydropantoate  (cytosol)
   Genes: A0U89_RS13025

9. 2,3-Dihydroxy-3-methylbutanoate:NADP+ oxidoreductase (isomerizing), EC 1.1.1.86
   NADPH + H+ + ALCTT ⇌ NADP + 2,3-Dihydroxy-isovalerate  (cytosol)
   Genes: A0U89_RS13025

10. 2,3-Dihydroxy-3-methylbutanoate hydro-lyase, EC 4.2.1.9
   2,3-Dihydroxy-isovalerate → H2O + 3-Methyl-2-oxobutanoate  (cytosol)
   Genes: A0U89_RS07365

11. 5,10-Methylenetetrahydrofolate:3-methyl-2-oxobutanoate hydroxymethyltransferase, EC 2.1.2.11
   H2O + 3-Methyl-2-oxobutanoate + 5-10-Methylenetetrahydrofolate → Tetrahydrofolate + 2-Dehydropantoate  (cytosol)

Subsystem: Pantothenate and CoA biosynthesis